Limonene and pinene degradation in an organism or community that the file does not name
Subsystem of 1496.3075.PATRIC.KEGGprot.bhi (csbl/cdifficile_diet_interactions), a genome-scale metabolic model of an organism or community that the file does not name. It holds 3 reactions and 4 genes.
The model file names no subsystems; reactions are grouped by the subsystem or pathway that their identifiers have in BiGG, VMH, KEGG or MetaCyc, so a group may be only a fragment of its pathway.
Identifiers like lmoi:VV02_16325 are KEGG genes, often of other species, which seem to stand in for this genome's matching genes.

reaction | equation | compartment | EC | gene rule | PMID
rxn14136_c: 4-isopropenyl-7-methyloxepan-2-one lactonohydrolase | (4S,7R)-4-Isopropenyl-7-methyl-2-oxo-oxepanone + H2O → (3S)-6-Hydroxy-3-isopropenyl-heptanoate + H+ | cytosol | 3.1.1.83 | lmoi:VV02_16325 or kphy:AOZ06_24390 | -
rxn02772_c: Perillyl-alcohol:NAD+ oxidoreductase | Perillyl alcohol + NAD ⇌ Perillaldehyde + NADH + H+ | cytosol | 1.1.1.144 | ag:AAC25032 | -
rxn04234_c: Aldehyde:NAD+ oxidoreductase | Perillaldehyde + H2O + NAD ⇌ Perillic acid + NADH + 2 H+ | cytosol | 1.2.1.3 | cdc:CD196_2070 | -

Genes: lmoi:VV02_16325, kphy:AOZ06_24390, cdc:CD196_2070, ag:AAC25032